One subsystem of AGORA2 Helicobacter bilis ATCC 43879, a genome-scale metabolic model of Helicobacter bilis ATCC 43879, version 2.01: 10 reactions and 6 genes.
Reactions are grouped by the subsystem they have in other AGORA2 strains.

1. 1-deoxy-D-xylulose 5-phosphate synthase, EC 4.1.3.37
   Glyceraldehyde 3-phosphate + H+ + Pyruvate -> CO2 + 1-deoxy-D-xylulose 5-phosphate  (cytoplasm)
   Genes: 613026.4.1627.peg
   MetaNetX MNXR55306

2. 1-deoxy-D-xylulose reductoisomerase, reversible, EC 1.1.1.267
   1-deoxy-D-xylulose 5-phosphate + H+ + NADPH <-> 2-C-methyl-D-erythritol 4-phosphate + NADP+  (cytoplasm)
   Genes: 613026.4.peg.572
   MetaNetX MNXR1818

3. 2-C-methyl-D-erythritol 4-phosphate cytidylyltransferase, EC 2.7.7.60
   2-C-methyl-D-erythritol 4-phosphate + CTP + H+ -> 4-(cytidine 5-diphospho)-2-C-methyl-D-erythritol + Diphosphate  (cytoplasm)
   Genes: 613026.4.peg.1791
   MetaNetX MNXR69431

4. 4-(cytidine 5-diphospho)-2-C-methyl-D-erythritol kinase, EC 2.7.1.148
   4-(cytidine 5-diphospho)-2-C-methyl-D-erythritol + ATP -> 2-phospho-4-(cytidine 5-diphospho)-2-C-methyl-D-erythritol + ADP + H+  (cytoplasm)
   Genes: 613026.4.peg.1433
   MetaNetX MNXR1102

5. 2-C-methyl-D-erythritol 2,4-cyclodiphosphate synthase, EC 4.6.1.12
   2-phospho-4-(cytidine 5-diphospho)-2-C-methyl-D-erythritol -> 2-C-methyl-D-erythritol 2,4-cyclodiphosphate + CMP  (cytoplasm)
   Genes: 613026.4.peg.1791
   MetaNetX MNXR3474

6. 2C-methyl-D-erythritol 2,4 cyclodiphosphate dehydratase, EC 1.17.7.1
   2-C-methyl-D-erythritol 2,4-cyclodiphosphate + NADH -> 1-hydroxy-2-methyl-2-(E)-butenyl 4-diphosphate + H2O + NAD+  (cytoplasm)
   Genes: 613026.4.peg.2156
   MetaNetX MNXR55700

7. 1-hydroxy-2-methyl-2-(E)-butenyl 4-diphosphate reductase (dmpp), EC 1.17.1.2
   1-hydroxy-2-methyl-2-(E)-butenyl 4-diphosphate + H+ + NADH -> Dimethylallyl diphosphate + H2O + NAD+  (cytoplasm)
   Genes: 613026.4.peg.576
   MetaNetX MNXR68731

8. 4-hydroxy-3-methylbut-2-enyl diphosphate reductase (NADP), reversible, EC 1.17.1.2
   1-hydroxy-2-methyl-2-(E)-butenyl 4-diphosphate + H+ + NADPH <-> Dimethylallyl diphosphate + H2O + NADP+  (cytoplasm)
   Genes: 613026.4.peg.576
   MetaNetX MNXR71767

9. 1-hydroxy-2-methyl-2-(E)-butenyl 4-diphosphate reductase (ipdp), EC 1.17.1.2
   1-hydroxy-2-methyl-2-(E)-butenyl 4-diphosphate + H+ + NADH -> H2O + Isopentenyl diphosphate + NAD+  (cytoplasm)
   Genes: 613026.4.peg.576
   MetaNetX MNXR55660

10. isopentenyl-diphosphateNAD(P)+ oxidoreductase, EC 1.17.1.2
   1-hydroxy-2-methyl-2-(E)-butenyl 4-diphosphate + H+ + NADPH -> H2O + Isopentenyl diphosphate + NADP+  (cytoplasm)
   Genes: 613026.4.peg.576
   MetaNetX MNXR57060

Subsystem: Terpenoid backbone biosynthesis